Valine, leucine and isoleucine biosynthesis in Chlamydomonas reinhardtii
Subsystem of iCre1355_hetero (FarukEfe/McMasterU-iGEM-2025-Modelling), a genome-scale metabolic model of Chlamydomonas reinhardtii. It holds 29 reactions and 21 genes.

reaction | equation | compartment | EC | gene rule | PMID
KARI_3hmoa: ketol-acid reductoisomerase,  3-Hydroxy-3-methyl-2-oxobutanoic acid forming | (S)-2-Acetolactate ⇌ 3-Hydroxy-3-methyl-2-oxobutanoic acid | chloroplast | 1.1.1.86, 5.4.99.3 | Cre10.g434750.t1.2 | -
KARI_23dhmb: ketol-acid reductoisomerase, (R)-2,3-Dihydroxy-3-methylbutanoate forming | 3-Hydroxy-3-methyl-2-oxobutanoic acid + Nicotinamide adenine dinucleotide phosphate - reduced + H+ → (R)-2,3-Dihydroxy-3-methylbutanoate + Nicotinamide adenine dinucleotide phosphate | chloroplast | 1.1.1.86 | Cre10.g434750.t1.2 | -
DHAD_3mob_h: dihydroxy-acid dehydratase, 3-Methyl-2-oxobutanoate, chloroplast | (R)-2,3-Dihydroxy-3-methylbutanoate → 3-Methyl-2-oxobutanoate + H2O | chloroplast | 4.2.1.9 | Cre03.g206600.t1.2 | -
DHAD: dihydroxy-acid dehydratase | (R)-2,3-Dihydroxy-3-methylpentanoate → (S)-3-Methyl-2-oxopentanoate + H2O | cytosol | - | Cre03.g206600.t1.2 | -
BCTA: branched-chain-amino-acid transaminase | (S)-3-Methyl-2-oxopentanoate + L-Glutamate ⇌ L-Isoleucine + 2-Oxoglutarate | cytosol | - | Cre10.g458050.t1.2 | -
BCTA_glu: branched-chain-amino-acid transaminase, glutamate forming | L-Leucine + 2-Oxoglutarate ⇌ 4-Methyl-2-oxopentanoate + L-Glutamate | cytosol | - | Cre10.g458050.t1.2 | -
BCTA_val: branched-chain-amino-acid transaminase, valine forming | L-Valine + 2-Oxoglutarate → 3-Methyl-2-oxobutanoate + L-Glutamate | cytosol | - | Cre10.g458050.t1.2 | -
IPMS: 2-isopropylmalate synthase | Acetyl-CoA + 3-Methyl-2-oxobutanoate + H2O → 3-Carboxy-3-hydroxy-4-methylpentanoate + Coenzyme A + H+ | cytosol | - | Cre06.g258733.t1.1 or Cre06.g258733.t2.1 | -
IMDHT: 3-isopropylmalate dehydratase | 3-Carboxy-3-hydroxy-4-methylpentanoate ⇌ 2-Isopropylmaleate + H2O | cytosol | - | Cre01.g004500.t1.2 and Cre06.g252650.t1.2 | -
IMDHT_3c2hmp: 3-isopropylmalate dehydratase, 3-Carboxy-2-hydroxy-4-methylpentanoate forming | 2-Isopropylmaleate + H2O ⇌ 3-Carboxy-2-hydroxy-4-methylpentanoate | cytosol | - | Cre01.g004500.t1.2 and Cre06.g252650.t1.2 | -
IMDH: 3-isopropylmalate dehydrogenase | 3-Carboxy-2-hydroxy-4-methylpentanoate + Nicotinamide adenine dinucleotide → 3-Carboxy-4-methyl-2-oxopentanoate + Nicotinamide adenine dinucleotide - reduced + H+ | cytosol | - | Cre07.g325400.t1.2 | -
MOPC: 4-Methyl-2-oxopentanoate conversion | 3-Carboxy-4-methyl-2-oxopentanoate + H+ → 4-Methyl-2-oxopentanoate + CO2 | cytosol | - | - | -
ILETL: isoleucine---tRNA ligase | ATP + L-Isoleucine + tRNA(Ile) → AMP + Diphosphate + L-Isoleucyl-tRNA(Ile) + H+ | cytosol | - | Cre16.g651750.t1.2 or Cre16.g651650.t1.1 | -
ILETAH: isoleucine-tRNA aminoacylhydrolase | L-Isoleucyl-tRNA(Ile) + H2O → L-Isoleucine + tRNA(Ile) | cytosol | - | Cre17.g747297.t1.1 or Cre02.g076600.t1.2 | -
DHAD_3mob: dihydroxy-acid dehydratase, 3-Methyl-2-oxobutanoate | (R)-2,3-Dihydroxy-3-methylbutanoate → 3-Methyl-2-oxobutanoate + H2O | cytosol | - | Cre03.g206600.t1.2 | -
TAL: threonine ammonia-lyase | L-Threonine → 2-Oxobutanoate + Ammonium | chloroplast | 4.3.1.19 | Cre02.g073200.t1.2 | -
ACAS_2ahbut: acetolactate synthase, 2-Aceto-2-hydroxybutanoate forming | 2-Oxobutanoate + 2-(alpha-Hydroxyethyl)thiamine diphosphate → (S)-2-Aceto-2-hydroxybutanoate + Thiamine diphosphate | chloroplast | 2.2.1.6 | Cre01.g055453.t1.1 and Cre09.g386758.t1.1 | -
KARI: ketol-acid reductoisomerase | (S)-2-Aceto-2-hydroxybutanoate ⇌ (R)-3-Hydroxy-3-methyl-2-oxopentanoate | chloroplast | 1.1.1.86, 5.4.99.3 | Cre10.g434750.t1.2 | -
KARI_23dhmp: ketol-acid reductoisomerase, (R)-2,3-Dihydroxy-3-methylpentanoate forming | (R)-3-Hydroxy-3-methyl-2-oxopentanoate + Nicotinamide adenine dinucleotide phosphate - reduced + H+ → (R)-2,3-Dihydroxy-3-methylpentanoate + Nicotinamide adenine dinucleotide phosphate | chloroplast | 1.1.1.86 | Cre10.g434750.t1.2 | -
DHADh: dihydroxy-acid dehydratase, chloroplast | (R)-2,3-Dihydroxy-3-methylpentanoate → (S)-3-Methyl-2-oxopentanoate + H2O | chloroplast | 4.2.1.9 | Cre03.g206600.t1.2 | -
BCTAh: branched-chain-amino-acid transaminase, chloroplast | (S)-3-Methyl-2-oxopentanoate + L-Glutamate ⇌ L-Isoleucine + 2-Oxoglutarate | chloroplast | 2.6.1.42 | Cre10.g458050.t1.2 or Cre02.g081400.t1.2 | -
BCTA_glu_h: branched-chain-amino-acid transaminase, glutamate forming, chloroplast | L-Leucine + 2-Oxoglutarate ⇌ 4-Methyl-2-oxopentanoate + L-Glutamate | chloroplast | 2.6.1.42, 2.6.1.6, 2.6.1.67 | Cre10.g458050.t1.2 or Cre02.g081400.t1.2 | -
BCTA_val_h: branched-chain-amino-acid transaminase, valine forming, chloroplast | L-Valine + 2-Oxoglutarate → 3-Methyl-2-oxobutanoate + L-Glutamate | chloroplast | 2.6.1.42, 2.6.1.6 | Cre10.g458050.t1.2 or Cre02.g081400.t1.2 | -
VALTLh: valine---tRNA ligase, chloroplast | ATP + L-Valine + tRNA(Val) → AMP + Diphosphate + L-Valyl-tRNA(Val) + H+ | chloroplast | 6.1.1.9 | Cre12.g537100.t1.2 or Cre07.g350500.t1.2 | -
ILETLm: isoleucine---tRNA ligase | ATP + L-Isoleucine + tRNA(Ile) → AMP + Diphosphate + L-Isoleucyl-tRNA(Ile) + H+ | mitochondria | - | Cre16.g689871.t1.1 | -
LEUTL: leucine---tRNA ligase | ATP + L-Leucine + tRNA(Leu) → AMP + Diphosphate + L-Leucyl-tRNA(Leu) + H+ | cytosol | - | Cre13.g578451.t1.1 or Cre06.g293582.t1.1 | -
LEUTAH: leucine-tRNA aminoacylhydrolase | L-Leucyl-tRNA(Leu) + H2O → L-Leucine + tRNA(Leu) | cytosol | - | Cre17.g747297.t1.1 or Cre02.g076600.t1.2 | -
VALTL: valine---tRNA ligase | ATP + L-Valine + tRNA(Val) → AMP + Diphosphate + L-Valyl-tRNA(Val) + H+ | cytosol | - | Cre12.g537100.t1.2 or Cre07.g350500.t1.2 | -
VALTAH: Valine-tRNA aminoacylhydrolase | L-Valyl-tRNA(Val) + H2O → L-Valine + tRNA(Val) | cytosol | - | Cre17.g747297.t1.1 or Cre02.g076600.t1.2 | -